pfal_Ook (Chenmengpin/computational-biology): Phospholipid Biosynthesis
Organism: Plasmodium falciparum 3D7
96 reactions and 39 genes.

reaction | equation | compartment | EC | gene rule | PMID
Choline kinase | ATP + Choline => ADP + Cholinephosphate + H+ | cytosol | 2.7.1.32 | CK | -
choline phosphate cytididyltransferase | Cholinephosphate + CTP + H+ => CDPcholine + Diphosphate | cytosol | 2.7.7.15 | CCT | -
choline phosphotransferase (C16:0, C16:0) | CDPcholine + diacylglycerol(plasmodium,C16:0,C16:0) => CMP + H+ + phosphatidylcholine(plasmodium,C16:0,C16:0) | cytosol | - | CEPT | -
choline phosphotransferase (C16:0, C18:1) | CDPcholine + diacylglycerol(plasmodium,C16:0,C18:1) => CMP + H+ + phosphatidylcholine(plasmodium,C16:0,C18:1) | cytosol | - | CEPT | -
choline phosphotransferase (C16:0, C18:2) | CDPcholine + diacylglycerol(plasmodium,C16:0,C18:2) => CMP + H+ + phosphatidylcholine(plasmodium,C16:0,C18:2) | cytosol | - | CEPT | -
choline phosphotransferase (C18:1, C18:1) | CDPcholine + diacylglycerol(plasmodium,C18:1,C18:1) => CMP + H+ + phosphatidylcholine(plasmodium,C18:1,C18:1) | cytosol | - | CEPT | -
choline phosphotransferase (C18:1, C18:2) | CDPcholine + diacylglycerol(plasmodium,C18:1,C18:2) => CMP + H+ + phosphatidylcholine(plasmodium,C18:1,C18:2) | cytosol | - | CEPT | -
choline phosphotransferase (C18:2, C18:2) | CDPcholine + diacylglycerol(plasmodium,C18:2,C18:2) => CMP + H+ + phosphatidylcholine(plasmodium,C18:2,C18:2) | cytosol | - | CEPT | -
choline phosphotransferase (C16:0, C20:4) | CDPcholine + diacylglycerol(plasmodium,C16:0,C20:4) => phosphatidylcholine(plasmodium,C16:0,C20:4) + CMP + H+ | cytosol | - | CEPT | -
choline phosphotransferase (C16:0, C18:0) | CDPcholine + diacylglycerol(plasmodium,C16:0,C18:0) => phosphatidylcholine(plasmodium,C16:0,C18:0) + CMP + H+ | cytosol | - | CEPT | -
Dolichol kinase (11 subunits) | CTP + Dolichol(11subunits) => CDP + Dolichol(11subunits)phosphate + H+ | cytosol | - | PF3D7_0109900 | -
Dolichol kinase (12 subunits) | CTP + Dolichol(12subunits) => CDP + Dolichol(12subunits)phosphate + H+ | cytosol | - | PF3D7_0109900 | -
Phosphoethanolamine methyltransferase (golgi) | 3 S-Adenosyl-L-methionine + Ethanolaminephosphate => 3 S-Adenosyl-L-homocysteine + Cholinephosphate + 3 H+ | Golgi | - | PMT | -
Serine Decarboxylase | H+ + L-Serine => CO2 + Ethanolamine | cytosol | - | - | -
Ethanolamine kinase | ATP + Ethanolamine => ADP + Ethanolaminephosphate + H+ | cytosol | 2.7.1.82 | EK | -
phosphoethanolamine cytidyltransferase | CTP + Ethanolaminephosphate + H+ => CDPethanolamine + Diphosphate | cytosol | 2.7.7.14 | ECT | -
ethanolamine phosphotransferase (C16:0,C16:0) | CDPethanolamine + diacylglycerol(plasmodium,C16:0,C16:0) => CMP + H+ + phosphatidylethanolamine(plasmodium,C16:0,C16:0) | cytosol | - | CEPT | -
ethanolamine phosphotransferase (C16:0,C18:1) | CDPethanolamine + diacylglycerol(plasmodium,C16:0,C18:1) => CMP + H+ + phosphatidylethanolamine(plasmodium,C16:0,C18:1) | cytosol | - | CEPT | -
ethanolamine phosphotransferase (C16:0,C18:2) | CDPethanolamine + diacylglycerol(plasmodium,C16:0,C18:2) => CMP + H+ + phosphatidylethanolamine(plasmodium,C16:0,C18:2) | cytosol | - | CEPT | -
ethanolamine phosphotransferase (C18:1,C18:1) | CDPethanolamine + diacylglycerol(plasmodium,C18:1,C18:1) => CMP + H+ + phosphatidylethanolamine(plasmodium,C18:1,C18:1) | cytosol | - | CEPT | -
ethanolamine phosphotransferase (C18:1,C18:2) | CDPethanolamine + diacylglycerol(plasmodium,C18:1,C18:2) => CMP + H+ + phosphatidylethanolamine(plasmodium,C18:1,C18:2) | cytosol | - | CEPT | -
ethanolamine phosphotransferase (C18:2,C18:2) | CDPethanolamine + diacylglycerol(plasmodium,C18:2,C18:2) => CMP + H+ + phosphatidylethanolamine(plasmodium,C18:2,C18:2) | cytosol | - | CEPT | -
ethanolamine phosphotransferase (C20:4,C20:4) | CDPethanolamine + diacylglycerol(plasmodium,C20:4,C20:4) => phosphatidylethanolamine(plasmodium,C20:4,C20:4) + CMP + H+ | cytosol | - | CEPT | -
Cardiolipin Synthase, mitochondria | 2 phosphatidylglycerol(plasmodium) => cardiolipin(plasmodium) + Glycerol | mitochondria | - | CLS | -
1-acylglycerol-3-phosphate O-acyltransferase 1 (C16:0, C16:0) | lysophosphatidicacid(plasmodium,C16:0) + Palmitoyl-CoA(n-C16:0CoA) => CoenzymeA + phosphatidicacid(plasmodium,C16:0,C16:0) | cytosol | - | LPAAT | -
fatty-acid--CoA ligase (tetradecanoate) | ATP + CoenzymeA + tetradecanoate(n-C14:0) => AMP + Diphosphate + Tetradecanoyl-CoA(n-C14:0CoA) | cytosol | - | (ACS4) or (ACS5) or (PF3D7_1477900) or (ACS1a) or (ACS9) or (ACS8) or (ACS2) or (ACS6) or (ACS10) or (ACS12) or (ACS11) or (ACS3) or (ACS7) or (PF3D7_0605900) | -
C160 fatty acid activation | ATP + CoenzymeA + Hexadecanoate(n-C16:0) => AMP + Palmitoyl-CoA(n-C16:0CoA) + Diphosphate | cytosol | - | (ACS4) or (ACS5) or (PF3D7_1477900) or (ACS1a) or (ACS9) or (ACS8) or (ACS2) or (ACS6) or (ACS10) or (ACS12) or (ACS11) or (ACS3) or (ACS7) or (PF3D7_0605900) | -
glycerol-3-phosphate acyltransferase (C16:0) | Glycerol3-phosphate + Palmitoyl-CoA(n-C16:0CoA) => lysophosphatidicacid(plasmodium,C16:0) + CoenzymeA | cytosol | - | GAT or G3PAT | -
1-acylglycerol-3-phosphate O-acyltransferase 1 (C16:0, C18:0) | lysophosphatidicacid(plasmodium,C16:0) + Stearoyl-CoA(n-C18:0CoA) => CoenzymeA + phosphatidicacid(plasmodium,C16:0,C18:0) | cytosol | - | LPAAT | -
C180 fatty acid activation | ATP + CoenzymeA + octadecanoate(n-C18:0) => AMP + Diphosphate + Stearoyl-CoA(n-C18:0CoA) | cytosol | - | (ACS4) or (ACS5) or (PF3D7_1477900) or (ACS1a) or (ACS9) or (ACS8) or (ACS2) or (ACS6) or (ACS10) or (ACS12) or (ACS11) or (ACS3) or (ACS7) or (PF3D7_0605900) | -
1-acylglycerol-3-phosphate O-acyltransferase 1 (C18:0, C18:0) | lysophosphatidicacid(plasmodium,C18:0) + Stearoyl-CoA(n-C18:0CoA) => CoenzymeA + phosphatidicacid(plasmodium,C18:0,C18:0) | cytosol | - | LPAAT | -
C181 fatty acid activation | ATP + CoenzymeA + octadecenoate(n-C18:1) => AMP + Octadecenoyl-CoA(n-C18:1CoA) + Diphosphate | cytosol | - | (ACS4) or (ACS5) or (PF3D7_1477900) or (ACS1a) or (ACS9) or (ACS8) or (ACS2) or (ACS6) or (ACS10) or (ACS12) or (ACS11) or (ACS3) or (ACS7) or (PF3D7_0605900) | -
1-acylglycerol-3-phosphate O-acyltransferase 1 (C16:0, C18:1) | lysophosphatidicacid(plasmodium,C16:0) + Octadecenoyl-CoA(n-C18:1CoA) => CoenzymeA + phosphatidicacid(plasmodium,C16:0,C18:1) | cytosol | - | LPAAT | -
fatty-acid--CoA ligase | ATP + CoenzymeA + linoleicacid(allcisC18:2)n-6 => AMP + linoleiccoenzymeA + Diphosphate | cytosol | - | (ACS4) or (ACS5) or (PF3D7_1477900) or (ACS1a) or (ACS9) or (ACS8) or (ACS2) or (ACS6) or (ACS10) or (ACS12) or (ACS11) or (ACS3) or (ACS7) or (PF3D7_0605900) | -
1-acylglycerol-3-phosphate O-acyltransferase 1 (C16:0, C18:2) | lysophosphatidicacid(plasmodium,C16:0) + linoleiccoenzymeA => phosphatidicacid(plasmodium,C16:0,C18:2) + CoenzymeA | cytosol | - | LPAAT | -
arachidonic acid activation | arachidonicacid + ATP + CoenzymeA => AMP + C20:4-CoA + Diphosphate | cytosol | - | (ACS4) or (ACS5) or (PF3D7_1477900) or (ACS1a) or (ACS9) or (ACS8) or (ACS2) or (ACS6) or (ACS10) or (ACS12) or (ACS11) or (ACS3) or (ACS7) or (PF3D7_0605900) | -
1-acylglycerol-3-phosphate O-acyltransferase 1 (C18:0, C20:4) | lysophosphatidicacid(plasmodium,C18:0) + C20:4-CoA => phosphatidicacid(plasmodium,C18:0,C20:4) + CoenzymeA | cytosol | - | LPAAT | -
Long-chain-fatty-acid-CoA ligase | octanoate n C80 + ATP + CoenzymeA => Octanoyl CoA n C80CoA + AMP + Diphosphate | cytosol | - | (ACS4) or (ACS5) or (PF3D7_1477900) or (ACS1a) or (ACS9) or (ACS8) or (ACS2) or (ACS6) or (ACS10) or (ACS12) or (ACS11) or (ACS3) or (ACS7) or (PF3D7_0605900) | -
Long-chain-fatty-acid-CoA ligase | Decanoate n C100 + ATP + CoenzymeA => Decanoyl CoA n C100CoA + AMP + Diphosphate | cytosol | - | (ACS4) or (ACS5) or (PF3D7_1477900) or (ACS1a) or (ACS9) or (ACS8) or (ACS2) or (ACS6) or (ACS10) or (ACS12) or (ACS11) or (ACS3) or (ACS7) or (PF3D7_0605900) | -
Long-chain-fatty-acid-CoA ligase | Dodecanoate n C120 + ATP + CoenzymeA => Dodecanoyl CoA n C120CoA + AMP + Diphosphate | cytosol | - | (ACS4) or (ACS5) or (PF3D7_1477900) or (ACS1a) or (ACS9) or (ACS8) or (ACS2) or (ACS6) or (ACS10) or (ACS12) or (ACS11) or (ACS3) or (ACS7) or (PF3D7_0605900) | -
Long-chain-fatty-acid-CoA ligase | tetradecenoate n C141 + ATP + CoenzymeA => Tetradecenoyl CoA n C141CoA + AMP + Diphosphate | cytosol | - | (ACS4) or (ACS5) or (PF3D7_1477900) or (ACS1a) or (ACS9) or (ACS8) or (ACS2) or (ACS6) or (ACS10) or (ACS12) or (ACS11) or (ACS3) or (ACS7) or (PF3D7_0605900) | -
Long-chain-fatty-acid-CoA ligase | Hexadecenoate n C161 + ATP + CoenzymeA => Hexadecenoyl CoA n C161CoA + AMP + Diphosphate | cytosol | - | (ACS4) or (ACS5) or (PF3D7_1477900) or (ACS1a) or (ACS9) or (ACS8) or (ACS2) or (ACS6) or (ACS10) or (ACS12) or (ACS11) or (ACS3) or (ACS7) or (PF3D7_0605900) | -
lignoceric acid activation | LignocericacidortetracosanoicacidC24:0 + ATP + CoenzymeA => C24:4-CoA9Z,12Z,15Z,18Z-tetracosatetraenoyl-CoA + AMP + Diphosphate | cytosol | - | (ACS4) or (ACS5) or (PF3D7_1477900) or (ACS1a) or (ACS9) or (ACS8) or (ACS2) or (ACS6) or (ACS10) or (ACS12) or (ACS11) or (ACS3) or (ACS7) or (PF3D7_0605900) | -
phosphatidate cytidylyltransferase (C18:0,C20:4) | phosphatidicacid(plasmodium,C18:0,C20:4) + CTP + H+ => CDPdiacylglycerol(plasmodium,C18:0,C20:4) + Diphosphate | cytosol | - | CDS | -
Phosphatidylserine syntase (C18:0, C20:4) | CDPdiacylglycerol(plasmodium,C18:0,C20:4) + L-Serine => CMP + H+ + phosphatidylserine(plasmodium,C18:0,C20:4) | cytosol | - | PSS | -
1-acylglycerol-3-phosphate O-acyltransferase 1 (C18:1,C20:4) | lysophosphatidicacid(plasmodium,C18:1) + C20:4-CoA => phosphatidicacid(plasmodium,C18:1,C20:4) + CoenzymeA | cytosol | - | LPAAT | -
phosphatidate cytidylyltransferase (C18:1,C20:4) | phosphatidicacid(plasmodium,C18:1,C20:4) + CTP + H+ => CDPdiacylglycerol(plasmodium,C18:1,C20:4) + Diphosphate | cytosol | - | CDS | -
Phosphatidylserine syntase (C18:1, C20:4) | CDPdiacylglycerol(plasmodium,C18:1,C20:4) + L-Serine => CMP + H+ + phosphatidylserine(plasmodium,C18:1,C20:4) | cytosol | - | PSS | -
1-acylglycerol-3-phosphate O-acyltransferase 1 (C20:4,C20:4) | lysophosphatidicacid(plasmodium,C20:4) + C20:4-CoA => phosphatidicacid(plasmodium,C20:4,C20:4) + CoenzymeA | cytosol | - | LPAAT | -
phosphatidate cytidylyltransferase (C20:4,C20:4) | phosphatidicacid(plasmodium,C20:4,C20:4) + CTP + H+ => CDPdiacylglycerol(plasmodium,C20:4,C20:4) + Diphosphate | cytosol | - | CDS | -
Phosphatidylserine syntase (C20:4, C20:4) | CDPdiacylglycerol(plasmodium,C20:4,C20:4) + L-Serine => CMP + H+ + phosphatidylserine(plasmodium,C20:4,C20:4) | cytosol | - | PSS | -
Phosphatidylserine decarboxylase (C20:4, C20:4) | H+ + phosphatidylserine(plasmodium,C20:4,C20:4) => phosphatidylethanolamine(plasmodium,C20:4,C20:4) + CO2 | cytosol | - | PSD | -
phosphatidic acid phosphatase (C20:4, C20:4) | phosphatidicacid(plasmodium,C20:4,C20:4) + H2O => diacylglycerol(plasmodium,C20:4,C20:4) + Phosphate | cytosol | - | PF3D7_0303200 or PAP2 | -
Diacylglycerol Kinase (C20:4, C20:4) | ATP + diacylglycerol(plasmodium,C20:4,C20:4) => phosphatidicacid(plasmodium,C20:4,C20:4) + ADP + H+ | cytosol | - | PF3D7_1471400 or DGK1 | -
1-acylglycerol-3-phosphate O-acyltransferase 1 (C16:0, C20:4) | lysophosphatidicacid(plasmodium,C16:0) + C20:4-CoA => phosphatidicacid(plasmodium,C16:0,C20:4) + CoenzymeA | cytosol | - | LPAAT | -
phosphatidic acid phosphatase (C16:0, C20:4) | phosphatidicacid(plasmodium,C16:0,C20:4) + H2O => diacylglycerol(plasmodium,C16:0,C20:4) + Phosphate | cytosol | - | PF3D7_0303200 or PAP2 | -
Diacylglycerol Kinase (C16:0, C20:4) | ATP + diacylglycerol(plasmodium,C16:0,C20:4) => phosphatidicacid(plasmodium,C16:0,C20:4) + ADP + H+ | cytosol | - | PF3D7_1471400 or DGK1 | -
glycerol-3-phosphate acyltransferase (C20:4) | C20:4-CoA + Glycerol3-phosphate => lysophosphatidicacid(plasmodium,C20:4) + CoenzymeA | cytosol | - | GAT or G3PAT | -
phosphatidic acid phosphatase (C16:0, C18:2) | phosphatidicacid(plasmodium,C16:0,C18:2) + H2O => diacylglycerol(plasmodium,C16:0,C18:2) + Phosphate | cytosol | - | PF3D7_0303200 or PAP2 | -
Diacylglycerol Kinase (C16:0, C18:2) | ATP + diacylglycerol(plasmodium,C16:0,C18:2) => phosphatidicacid(plasmodium,C16:0,C18:2) + ADP + H+ | cytosol | - | PF3D7_1471400 or DGK1 | -
1-acylglycerol-3-phosphate O-acyltransferase 1 (C18:1,C18:2) | lysophosphatidicacid(plasmodium,C18:1) + linoleiccoenzymeA => phosphatidicacid(plasmodium,C18:1,C18:2) + CoenzymeA | cytosol | - | LPAAT | -
phosphatidic acid phosphatase (C18:1,C18:2) | phosphatidicacid(plasmodium,C18:1,C18:2) + H2O => diacylglycerol(plasmodium,C18:1,C18:2) + Phosphate | cytosol | - | PF3D7_0303200 or PAP2 | -
Diacylglycerol Kinase (C18:1,C18:2) | ATP + diacylglycerol(plasmodium,C18:1,C18:2) => phosphatidicacid(plasmodium,C18:1,C18:2) + ADP + H+ | cytosol | - | PF3D7_1471400 or DGK1 | -
1-acylglycerol-3-phosphate O-acyltransferase 1 (C18:2,C18:2) | lysophosphatidicacid(plasmodium,C18:2) + linoleiccoenzymeA => phosphatidicacid(plasmodium,C18:2,C18:2) + CoenzymeA | cytosol | - | LPAAT | -
phosphatidic acid phosphatase (C18:2, C18:2) | phosphatidicacid(plasmodium,C18:2,C18:2) + H2O => diacylglycerol(plasmodium,C18:2,C18:2) + Phosphate | cytosol | - | PF3D7_0303200 or PAP2 | -
Diacylglycerol Kinase (C18:2,C18:2) | ATP + diacylglycerol(plasmodium,C18:2,C18:2) => phosphatidicacid(plasmodium,C18:2,C18:2) + ADP + H+ | cytosol | - | PF3D7_1471400 or DGK1 | -
glycerol-3-phosphate acyltransferase (C18:2) | Glycerol3-phosphate + linoleiccoenzymeA => lysophosphatidicacid(plasmodium,C18:2) + CoenzymeA | cytosol | - | GAT or G3PAT | -
phosphatidate cytidylyltransferase (C16:0, C18:1) | CTP + H+ + phosphatidicacid(plasmodium,C16:0,C18:1) => CDPdiacylglycerol(plasmodium,C16:0,C18:1) + Diphosphate | cytosol | - | CDS | -
phosphatidyl-CMP: glycerophosphate phosphatidyltransferase | CDPdiacylglycerol(plasmodium,C16:0,C18:1) + Glycerol3-phosphate => CMP + H+ + phosphatidylglycerophsophate(plasmodium) | cytosol | - | PGPS | -
Phosphatidylglycerol phosphate phosphatase | H2O + phosphatidylglycerophsophate(plasmodium) => phosphatidylglycerol(plasmodium) + Phosphate | cytosol | - | - | -
phosphatidic acid phosphatase (C16:0, C18:1) | H2O + phosphatidicacid(plasmodium,C16:0,C18:1) => diacylglycerol(plasmodium,C16:0,C18:1) + Phosphate | cytosol | - | PF3D7_0303200 or PAP2 | -
Diacylglycerol Kinase (C16:0, C18:1) | ATP + diacylglycerol(plasmodium,C16:0,C18:1) => ADP + H+ + phosphatidicacid(plasmodium,C16:0,C18:1) | cytosol | - | PF3D7_1471400 or DGK1 | -
1,2-diacyl-sn-glycerol acylhydrolase (C16:0, C18:1) | diacylglycerol(plasmodium,C16:0,C18:1) + H2O => 1-monoacylglycerol(16:0) + H+ + octadecenoate(n-C18:1) | cytosol | - | PNPLA3 or PF3D7_1427100 or PF3D7_1126600 | -
1-acylglycerol-3-phosphate O-acyltransferase 1 (C18:0, C18:1) | lysophosphatidicacid(plasmodium,C18:0) + Octadecenoyl-CoA(n-C18:1CoA) => CoenzymeA + phosphatidicacid(plasmodium,C18:0,C18:1) | cytosol | - | LPAAT | -
phosphatidate cytidylyltransferase (C18:0,C18:1) | CTP + H+ + phosphatidicacid(plasmodium,C18:0,C18:1) => CDPdiacylglycerol(plasmodium,C18:0,C18:1) + Diphosphate | cytosol | - | CDS | -
Phosphatidylserine syntase (C18:0, C18:1) | CDPdiacylglycerol(plasmodium,C18:0,C18:1) + L-Serine => CMP + H+ + phosphatidylserine(plasmodium,C18:0,C18:1) | cytosol | - | PSS | -
phosphatidic acid phosphatase (C18:0, C18:1) | H2O + phosphatidicacid(plasmodium,C18:0,C18:1) => diacylglycerol(plasmodium,C18:0,C18:1) + Phosphate | cytosol | - | PF3D7_0303200 or PAP2 | -
Diacylglycerol Kinase (C18:0, C18:1) | ATP + diacylglycerol(plasmodium,C18:0,C18:1) => ADP + H+ + phosphatidicacid(plasmodium,C18:0,C18:1) | cytosol | - | PF3D7_1471400 or DGK1 | -
1-acylglycerol-3-phosphate O-acyltransferase 1 (C18:1,C18:1) | lysophosphatidicacid(plasmodium,C18:1) + Octadecenoyl-CoA(n-C18:1CoA) => CoenzymeA + phosphatidicacid(plasmodium,C18:1,C18:1) | cytosol | - | LPAAT | -
phosphatidate cytidylyltransferase (C18:1,C18:1) | CTP + H+ + phosphatidicacid(plasmodium,C18:1,C18:1) => CDPdiacylglycerol(plasmodium,C18:1,C18:1) + Diphosphate | cytosol | - | CDS | -
Phosphatidylserine syntase (C18:1, C18:1) | CDPdiacylglycerol(plasmodium,C18:1,C18:1) + L-Serine => CMP + H+ + phosphatidylserine(plasmodium,C18:1,C18:1) | cytosol | - | PSS | -
Phosphatidylserine decarboxylase (C18:1, C18:1) | H+ + phosphatidylserine(plasmodium,C18:1,C18:1) => CO2 + phosphatidylethanolamine(plasmodium,C18:1,C18:1) | cytosol | - | PSD | -
phosphatidic acid phosphatase (C18:1,C18:1) | H2O + phosphatidicacid(plasmodium,C18:1,C18:1) => diacylglycerol(plasmodium,C18:1,C18:1) + Phosphate | cytosol | - | PF3D7_0303200 or PAP2 | -
Diacylglycerol Kinase (C18:1,C18:1) | ATP + diacylglycerol(plasmodium,C18:1,C18:1) => ADP + H+ + phosphatidicacid(plasmodium,C18:1,C18:1) | cytosol | - | PF3D7_1471400 or DGK1 | -
glycerol-3-phosphate acyltransferase (C18:1) | Glycerol3-phosphate + Octadecenoyl-CoA(n-C18:1CoA) => lysophosphatidicacid(plasmodium,C18:1) + CoenzymeA | cytosol | - | GAT or G3PAT | -
phosphatidate cytidylyltransferase (C18:0,C18:0) | CTP + H+ + phosphatidicacid(plasmodium,C18:0,C18:0) => CDPdiacylglycerol(plasmodium,C18:0,C18:0) + Diphosphate | cytosol | - | CDS | -
phosphatidic acid phosphatase (C18:0, C18:0) | H2O + phosphatidicacid(plasmodium,C18:0,C18:0) => diacylglycerol(plasmodium,C18:0,C18:0) + Phosphate | cytosol | - | PF3D7_0303200 or PAP2 | -
Diacylglycerol Kinase (C18:0, C18:0) | ATP + diacylglycerol(plasmodium,C18:0,C18:0) => ADP + H+ + phosphatidicacid(plasmodium,C18:0,C18:0) | cytosol | - | PF3D7_1471400 or DGK1 | -
stearoyl-CoA desaturase (n-C18:0CoA -> n-C18:1CoA) | H+ + Nicotinamideadeninedinucleotidephosphate-reduced + O2 + Stearoyl-CoA(n-C18:0CoA) => 2 H2O + Nicotinamideadeninedinucleotidephosphate + Octadecenoyl-CoA(n-C18:1CoA) | cytosol | 1.14.19.1 | SCD and PF3D7_1367500 and PF3D7_1232300 | -
glycerol-3-phosphate acyltransferase (C18:0) | Glycerol3-phosphate + Stearoyl-CoA(n-C18:0CoA) => lysophosphatidicacid(plasmodium,C18:0) + CoenzymeA | cytosol | - | GAT or G3PAT | -
phosphatidate cytidylyltransferase (C16:0, C18:0) | CTP + H+ + phosphatidicacid(plasmodium,C16:0,C18:0) => CDPdiacylglycerol(plasmodium,C16:0,C18:0) + Diphosphate | cytosol | - | CDS | -
phosphatidic acid phosphatase (C16:0, C18:0) | H2O + phosphatidicacid(plasmodium,C16:0,C18:0) => diacylglycerol(plasmodium,C16:0,C18:0) + Phosphate | cytosol | - | PF3D7_0303200 or PAP2 | -
Diacylglycerol Kinase (C16:0, C18:0) | ATP + diacylglycerol(plasmodium,C16:0,C18:0) => ADP + H+ + phosphatidicacid(plasmodium,C16:0,C18:0) | cytosol | - | PF3D7_1471400 or DGK1 | -
phosphatidate cytidylyltransferase (C16:0, C16:0) | CTP + H+ + phosphatidicacid(plasmodium,C16:0,C16:0) => CDPdiacylglycerol(plasmodium,C16:0,C16:0) + Diphosphate | cytosol | - | CDS | -
phosphatidic acid phosphatase (C16:0, C16:0) | H2O + phosphatidicacid(plasmodium,C16:0,C16:0) => diacylglycerol(plasmodium,C16:0,C16:0) + Phosphate | cytosol | - | PF3D7_0303200 or PAP2 | -
Diacylglycerol Kinase (C16:0, C16:0) | ATP + diacylglycerol(plasmodium,C16:0,C16:0) => ADP + H+ + phosphatidicacid(plasmodium,C16:0,C16:0) | cytosol | - | PF3D7_1471400 or DGK1 | -

Genes: LPAAT, CDS, CEPT, CCT, CK, SCD, PF3D7_1367500, PF3D7_1232300, PF3D7_0109900, EK, ACS4, ACS5, PF3D7_1477900, ACS1a, ACS9, ACS8, ACS2, ACS6, ACS10, ACS12, ACS11, ACS3, ACS7, PF3D7_0605900, GAT, G3PAT, ECT, PMT, PF3D7_0303200, PAP2, PSD, PSS, PGPS, CLS, PF3D7_1471400, DGK1, PNPLA3, PF3D7_1427100, PF3D7_1126600